Transport [c, ce] in Saccharomyces cerevisiae S288C
Subsystem of Model Exported from COBRA Toolbox (hongzhonglu/yeast_GEM_multi_omics_analysis), a genome-scale metabolic model of Saccharomyces cerevisiae S288C. It holds 30 reactions and 4 genes.

reaction | equation | compartment | EC | gene rule | PMID
r_1543: (1->3)-beta-D-glucan transport | (1->3)-beta-D-glucan (s_0001) <=> (1->3)-beta-D-glucan (s_0002) | cytoplasm | - | - | -
r_3601: ATP transport, cytoplasm-cell envelope | ATP (s_0434) <=> ATP (s_2856) | cytoplasm | - | - | -
r_3602: ADP transport, cytoplasm-cell envelope | ADP (s_0394) <=> ADP (s_3324) | cytoplasm | - | - | -
r_3603: H+ transport, cytoplasm-cell envelope | H+ (s_0794) <=> H+ (s_0793) | cytoplasm | - | - | -
r_3605: phosphate transport, cytoplasm-cell envelope | phosphate (s_1322) <=> phosphate (s_3536) | cytoplasm | - | PHO87 [YCR037C] or PHO90 [YJL198W] or PHO84 [YML123C] | -
r_3606: sn-glycero-3-phosphocholine transport, cell envelope-cytoplasm | sn-glycero-3-phosphocholine (s_1432) <=> sn-glycero-3-phosphocholine (s_1433) | cytoplasm | - | GIT1 [YCR098C] | -
r_3608: palmitate transport, cell envelope-cytoplasm | palmitate (s_3463) <=> palmitate (s_1286) | cytoplasm | - | - | -
r_3609: palmitoleate transport, cell envelope-cytoplasm | palmitoleate (s_3451) <=> palmitoleate (s_1293) | cytoplasm | - | - | -
r_3610: stearate transport, cell envelope-cytoplasm | stearate (s_3464) <=> stearate (s_1449) | cytoplasm | - | - | -
r_3611: oleate transport, cell envelope-cytoplasm | oleate (s_3459) <=> oleate (s_1260) | cytoplasm | - | - | -
r_3612: icosanoyl-CoA transport, cell envelope-cytoplasm | icosanoyl-CoA (s_2861) <=> icosanoyl-CoA (s_2878) | cytoplasm | - | - | -
r_3613: docosanoyl-CoA transport, cell envelope-cytoplasm | docosanoyl-CoA (s_2863) <=> docosanoyl-CoA (s_2880) | cytoplasm | - | - | -
r_3614: tetracosanoyl-CoA transport, cell envelope-cytoplasm | tetracosanoyl-CoA (s_2865) <=> tetracosanoyl-CoA (s_1479) | cytoplasm | - | - | -
r_3615: hexacosanoyl-CoA transport, cell envelope-cytoplasm | hexacosanoyl-CoA (s_2867) <=> hexacosanoyl-CoA (s_0816) | cytoplasm | - | - | -
r_3616: 1-phosphatidyl-1D-myo-inositol 4,5-bisphosphate (1-16:0, 2-16:1) transport, cell envelope-cytoplasm | 1-phosphatidyl-1D-myo-inositol 4,5-bisphosphate (1-16:0, 2-16:1) (s_3408) <=> 1-phosphatidyl-1D-myo-inositol 4,5-bisphosphate (1-16:0, 2-16:1) (s_3496) | cytoplasm | - | - | -
r_3617: 1-phosphatidyl-1D-myo-inositol 4,5-bisphosphate (1-16:1, 2-16:1) transport, cell envelope-cytoplasm | 1-phosphatidyl-1D-myo-inositol 4,5-bisphosphate (1-16:1, 2-16:1) (s_3409) <=> 1-phosphatidyl-1D-myo-inositol 4,5-bisphosphate (1-16:1, 2-16:1) (s_3499) | cytoplasm | - | - | -
r_3618: 1-phosphatidyl-1D-myo-inositol 4,5-bisphosphate (1-18:0, 2-16:1) transport, cell envelope-cytoplasm | 1-phosphatidyl-1D-myo-inositol 4,5-bisphosphate (1-18:0, 2-16:1) (s_3410) <=> 1-phosphatidyl-1D-myo-inositol 4,5-bisphosphate (1-18:0, 2-16:1) (s_3501) | cytoplasm | - | - | -
r_3619: 1-phosphatidyl-1D-myo-inositol 4,5-bisphosphate (1-18:1, 2-16:1) transport, cell envelope-cytoplasm | 1-phosphatidyl-1D-myo-inositol 4,5-bisphosphate (1-18:1, 2-16:1) (s_3411) <=> 1-phosphatidyl-1D-myo-inositol 4,5-bisphosphate (1-18:1, 2-16:1) (s_3503) | cytoplasm | - | - | -
r_3620: 1-phosphatidyl-1D-myo-inositol 4,5-bisphosphate (1-16:0, 2-18:1) transport, cell envelope-cytoplasm | 1-phosphatidyl-1D-myo-inositol 4,5-bisphosphate (1-16:0, 2-18:1) (s_3412) <=> 1-phosphatidyl-1D-myo-inositol 4,5-bisphosphate (1-16:0, 2-18:1) (s_3505) | cytoplasm | - | - | -
r_3621: 1-phosphatidyl-1D-myo-inositol 4,5-bisphosphate (1-16:1, 2-18:1) transport, cell envelope-cytoplasm | 1-phosphatidyl-1D-myo-inositol 4,5-bisphosphate (1-16:1, 2-18:1) (s_3413) <=> 1-phosphatidyl-1D-myo-inositol 4,5-bisphosphate (1-16:1, 2-18:1) (s_3507) | cytoplasm | - | - | -
r_3622: 1-phosphatidyl-1D-myo-inositol 4,5-bisphosphate (1-18:0, 2-18:1) transport, cell envelope-cytoplasm | 1-phosphatidyl-1D-myo-inositol 4,5-bisphosphate (1-18:0, 2-18:1) (s_3414) <=> 1-phosphatidyl-1D-myo-inositol 4,5-bisphosphate (1-18:0, 2-18:1) (s_3509) | cytoplasm | - | - | -
r_3623: 1-phosphatidyl-1D-myo-inositol 4,5-bisphosphate (1-18:1, 2-18:1) transport, cell envelope-cytoplasm | 1-phosphatidyl-1D-myo-inositol 4,5-bisphosphate (1-18:1, 2-18:1) (s_3415) <=> 1-phosphatidyl-1D-myo-inositol 4,5-bisphosphate (1-18:1, 2-18:1) (s_3511) | cytoplasm | - | - | -
r_3624: 1-phosphatidyl-1D-myo-inositol 4-phosphate (1-16:0, 2-16:1) transport, cell envelope-cytoplasm | 1-phosphatidyl-1D-myo-inositol 4-phosphate (1-16:0, 2-16:1) (s_3325) <=> 1-phosphatidyl-1D-myo-inositol 4-phosphate (1-16:0, 2-16:1) (s_3576) | cytoplasm | - | - | -
r_3625: 1-phosphatidyl-1D-myo-inositol 4-phosphate (1-16:1, 2-16:1) transport, cell envelope-cytoplasm | 1-phosphatidyl-1D-myo-inositol 4-phosphate (1-16:1, 2-16:1) (s_3327) <=> 1-phosphatidyl-1D-myo-inositol 4-phosphate (1-16:1, 2-16:1) (s_3577) | cytoplasm | - | - | -
r_3626: 1-phosphatidyl-1D-myo-inositol 4-phosphate (1-18:0, 2-16:1) transport, cell envelope-cytoplasm | 1-phosphatidyl-1D-myo-inositol 4-phosphate (1-18:0, 2-16:1) (s_3329) <=> 1-phosphatidyl-1D-myo-inositol 4-phosphate (1-18:0, 2-16:1) (s_3578) | cytoplasm | - | - | -
r_3627: 1-phosphatidyl-1D-myo-inositol 4-phosphate (1-18:1, 2-16:1) transport, cell envelope-cytoplasm | 1-phosphatidyl-1D-myo-inositol 4-phosphate (1-18:1, 2-16:1) (s_3331) <=> 1-phosphatidyl-1D-myo-inositol 4-phosphate (1-18:1, 2-16:1) (s_3579) | cytoplasm | - | - | -
r_3628: 1-phosphatidyl-1D-myo-inositol 4-phosphate (1-16:0, 2-18:1) transport, cell envelope-cytoplasm | 1-phosphatidyl-1D-myo-inositol 4-phosphate (1-16:0, 2-18:1) (s_3333) <=> 1-phosphatidyl-1D-myo-inositol 4-phosphate (1-16:0, 2-18:1) (s_3580) | cytoplasm | - | - | -
r_3629: 1-phosphatidyl-1D-myo-inositol 4-phosphate (1-16:1, 2-18:1) transport, cell envelope-cytoplasm | 1-phosphatidyl-1D-myo-inositol 4-phosphate (1-16:1, 2-18:1) (s_3335) <=> 1-phosphatidyl-1D-myo-inositol 4-phosphate (1-16:1, 2-18:1) (s_3581) | cytoplasm | - | - | -
r_3630: 1-phosphatidyl-1D-myo-inositol 4-phosphate (1-18:0, 2-18:1) transport, cell envelope-cytoplasm | 1-phosphatidyl-1D-myo-inositol 4-phosphate (1-18:0, 2-18:1) (s_3337) <=> 1-phosphatidyl-1D-myo-inositol 4-phosphate (1-18:0, 2-18:1) (s_3582) | cytoplasm | - | - | -
r_3631: 1-phosphatidyl-1D-myo-inositol 4-phosphate (1-18:1, 2-18:1) transport, cell envelope-cytoplasm | 1-phosphatidyl-1D-myo-inositol 4-phosphate (1-18:1, 2-18:1) (s_3339) <=> 1-phosphatidyl-1D-myo-inositol 4-phosphate (1-18:1, 2-18:1) (s_3583) | cytoplasm | - | - | -